One subsystem of P3_H5 (Mvgnu/glyclact), a genome-scale metabolic model of an organism or community that the file does not name: 386 reactions and 315 genes (part 3 of 3).
The model file names no subsystems; reactions are grouped by the subsystem or pathway that their identifiers have in BiGG, VMH, KEGG or MetaCyc, so a group may be only a fragment of its pathway.

256. Phosphatidylglycerophosphate transport via ABC system (n-C18:1, periplasm)
   ATP [cytosol] + H2O [cytosol] + Phosphatidylglycerophosphate (dioctadec-11-enoyl, n-C18:1) [cytosol] => ADP [cytosol] + H+ [cytosol] + Phosphatidylglycerophosphate (dioctadec-11-enoyl, n-C18:1) [periplasm] + Phosphate [cytosol]
   Genes: GLKHGKOO_00933 or GLKHGKOO_02207

257. Protoheme transport via ABC system  periplasm to cytosol
   ATP [cytosol] + H2O [cytosol] + Protoheme [periplasm] => ADP [cytosol] + H+ [cytosol] + Protoheme [cytosol] + Phosphate [cytosol]
   Genes: GLKHGKOO_00647 and GLKHGKOO_00648 and GLKHGKOO_00649

258. Pantothenate sodium symporter (periplasm)
   Sodium [periplasm] + (R)-Pantothenate [periplasm] => Sodium [cytosol] + (R)-Pantothenate [cytosol]
   Genes: GLKHGKOO_00016

259. Na+/Propionate symporter (periplasm)
   Sodium [periplasm] + Propionate (n-C3:0) [periplasm] => Sodium [cytosol] + Propionate (n-C3:0) [cytosol]
   Genes: GLKHGKOO_00858

260. Propanol transport in via proton symport (periplasm)
   H+ [periplasm] + 1-Propanol [periplasm] => H+ [cytosol] + 1-Propanol [cytosol]

261. 3-phenylpropionate transport via proton symport, reversible (periplasm)
   H+ [periplasm] + Phenylpropanoate [periplasm] => H+ [cytosol] + Phenylpropanoate [cytosol]
   Genes: GLKHGKOO_03455

262. Pyrrolo quinoline quinone transport inner membrane
   Reduced pyrroloquinoline-quinone [cytosol] <=> Reduced pyrroloquinoline-quinone [periplasm]

263. Pyrrolo quinoline quinone transport inner membrane
   Pyrroloquinoline-quinone [cytosol] <=> Pyrroloquinoline-quinone [periplasm]

264. L-Prolinylglycine (Pro-Gly) transport via ABC system (periplasm)
   ATP [cytosol] + H2O [cytosol] + L-Prolinylglycine [periplasm] => ADP [cytosol] + H+ [cytosol] + Phosphate [cytosol] + L-Prolinylglycine [cytosol]
   Genes: (GLKHGKOO_01349 and GLKHGKOO_02045 and GLKHGKOO_02046 and GLKHGKOO_02048) or (GLKHGKOO_02802 and GLKHGKOO_02803 and GLKHGKOO_02804 and GLKHGKOO_02806) or (GLKHGKOO_02802 and GLKHGKOO_02803 and GLKHGKOO_02804 and GLKHGKOO_02805 and GLKHGKOO_02806)

265. L-proline transport via ABC system (periplasm)
   ATP [cytosol] + H2O [cytosol] + L-Proline [periplasm] => ADP [cytosol] + H+ [cytosol] + Phosphate [cytosol] + L-Proline [cytosol]
   Genes: (GLKHGKOO_03671 and GLKHGKOO_03672) or (GLKHGKOO_01680 and GLKHGKOO_01681 and GLKHGKOO_01682) or (GLKHGKOO_01680 and GLKHGKOO_01682 and GLKHGKOO_01683) or (GLKHGKOO_03670 and GLKHGKOO_03671 and GLKHGKOO_03672) or (GLKHGKOO_00003 and GLKHGKOO_00004 and GLKHGKOO_00005 and GLKHGKOO_00006)

266. L-proline reversible transport via proton symport (periplasm)
   H+ [periplasm] + L-Proline [periplasm] => H+ [cytosol] + L-Proline [cytosol]
   Genes: GLKHGKOO_02149 or GLKHGKOO_02613 or GLKHGKOO_04074

267. Na+/Proline-L symporter (periplasm)
   Sodium [periplasm] + L-Proline [periplasm] => Sodium [cytosol] + L-Proline [cytosol]
   Genes: GLKHGKOO_00858

268. Pseudouridine transport via permease
   Pseudouridine [periplasm] => Pseudouridine [cytosol]

269. Putrescine transport via ABC system (periplasm), EC 3.6.3.31
   ATP [cytosol] + H2O [cytosol] + Putrescine [periplasm] => ADP [cytosol] + H+ [cytosol] + Phosphate [cytosol] + Putrescine [cytosol]
   Genes: GLKHGKOO_01900 or (GLKHGKOO_00991 and GLKHGKOO_00992) or (GLKHGKOO_01939 and GLKHGKOO_01940) or (GLKHGKOO_01937 and GLKHGKOO_01939 and GLKHGKOO_01940) or (GLKHGKOO_00754 and GLKHGKOO_00755 and GLKHGKOO_00756 and GLKHGKOO_00757) or (GLKHGKOO_00989 and GLKHGKOO_00990 and GLKHGKOO_00991 and GLKHGKOO_00992) or (GLKHGKOO_01937 and GLKHGKOO_01938 and GLKHGKOO_01939 and GLKHGKOO_01940)

270. Putrescine/ornithine antiporter (periplasm)
   Ornithine [cytosol] + Putrescine [periplasm] <=> Ornithine [periplasm] + Putrescine [cytosol]
   Genes: GLKHGKOO_03941

271. Arginine/ornithine antiporter (periplasm)
   L-Arginine [periplasm] + Ornithine [cytosol] <=> L-Arginine [cytosol] + Ornithine [periplasm]
   Genes: GLKHGKOO_01636

272. L-arginine transport out via proton antiport (cytoplasm to periplasm)
   L-Arginine [cytosol] + H+ [periplasm] => L-Arginine [periplasm] + H+ [cytosol]
   Genes: GLKHGKOO_00394

273. L-arginine transport via ABC system (periplasm), EC 3.6.3.21
   L-Arginine [periplasm] + ATP [cytosol] + H2O [cytosol] => ADP [cytosol] + L-Arginine [cytosol] + H+ [cytosol] + Phosphate [cytosol]
   Genes: GLKHGKOO_00608 or GLKHGKOO_00981 or GLKHGKOO_01907 or (GLKHGKOO_00003 and GLKHGKOO_00004 and GLKHGKOO_00005 and GLKHGKOO_00006) or (GLKHGKOO_01170 and GLKHGKOO_01172 and GLKHGKOO_01173 and GLKHGKOO_01174) or (GLKHGKOO_00980 and GLKHGKOO_00981 and GLKHGKOO_00982 and GLKHGKOO_00983 and GLKHGKOO_00984)

274. Ornithine transport via ABC system (periplasm), EC 3.6.3.21
   ATP [cytosol] + H2O [cytosol] + Ornithine [periplasm] => ADP [cytosol] + H+ [cytosol] + Ornithine [cytosol] + Phosphate [cytosol]
   Genes: GLKHGKOO_01907 or (GLKHGKOO_01170 and GLKHGKOO_01172 and GLKHGKOO_01173 and GLKHGKOO_01174)

275. Putrescine transport in via proton symport
   H+ [periplasm] + Putrescine [periplasm] => H+ [cytosol] + Putrescine [cytosol]
   Genes: GLKHGKOO_01420 or GLKHGKOO_03941

276. Pyridoxamine import
   Pyridoxamine [periplasm] => Pyridoxamine [cytosol]

277. Pyridoxine import
   Pyridoxine [periplasm] => Pyridoxine [cytosol]

278. Pyridoxal import
   Pyridoxal [periplasm] => Pyridoxal [cytosol]

279. Pyruvate reversible transport via proton symport (periplasm)
   H+ [periplasm] + Pyruvate [periplasm] => H+ [cytosol] + Pyruvate [cytosol]

280. P methyltoluene passive diffusion
   P-methyltoluene [periplasm] => P-methyltoluene [cytosol]

281. Quinate transport (periplasm)
   Quinate [periplasm] <=> Quinate [cytosol]

282. Quinateproton symport transport
   H+ [periplasm] + Quinate [periplasm] => H+ [cytosol] + Quinate [cytosol]
   Genes: GLKHGKOO_01695

283. R 3 Hydroxy acid transport diffusion C101   periplasm
   3 Hydroxy 4Z decenic acid [periplasm] <=> 3 Hydroxy 4Z decenic acid [cytosol]

284. D-ribose transport via ABC system (periplasm), EC 3.6.3.17
   ATP [cytosol] + H2O [cytosol] + D-Ribose [periplasm] => ADP [cytosol] + H+ [cytosol] + Phosphate [cytosol] + D-Ribose [cytosol]
   Genes: GLKHGKOO_00561 or GLKHGKOO_01109 or GLKHGKOO_02366 or (GLKHGKOO_02367 and GLKHGKOO_04096) or (GLKHGKOO_02776 and GLKHGKOO_02777) or (GLKHGKOO_02775 and GLKHGKOO_02776 and GLKHGKOO_02778) or (GLKHGKOO_02775 and GLKHGKOO_02776 and GLKHGKOO_02777 and GLKHGKOO_02778) or (GLKHGKOO_03026 and GLKHGKOO_03027 and GLKHGKOO_03028 and GLKHGKOO_03029)

285. L-rhamnose transport via proton symport (periplasm)
   H+ [periplasm] + L-Rhamnose [periplasm] => H+ [cytosol] + L-Rhamnose [cytosol]
   Genes: GLKHGKOO_03609

286. Salmochelin S4 transport via ABC system periplasm
   ATP [cytosol] + H2O [cytosol] + Salmochelin-S4 [cytosol] => ADP [cytosol] + H+ [cytosol] + Phosphate [cytosol] + Salmochelin-S4 [periplasm]
   Genes: GLKHGKOO_00313

287. Salmochelin SX facilitated transport periplasm
   Salmochelin-SX [periplasm] <=> Salmochelin-SX [cytosol]

288. Shikimate transport in via proton symport (periplasm)
   H+ [periplasm] + Shikimate [periplasm] => H+ [cytosol] + Shikimate [cytosol]
   Genes: GLKHGKOO_01431 or GLKHGKOO_01695 or GLKHGKOO_03319

289. Sulfite transport via ABC system (periplasm)
   ATP [cytosol] + H2O [cytosol] + Sulfite [periplasm] => ADP [cytosol] + H+ [cytosol] + Phosphate [cytosol] + Sulfite [cytosol]
   Genes: GLKHGKOO_02096

290. Sulfate transport via sodium symport
   Sodium [periplasm] + Sulfate [periplasm] => Sodium [cytosol] + Sulfate [cytosol]
   Genes: GLKHGKOO_01193

291. Sulfoacetate transport via ABC system (periplasm)
   ATP [cytosol] + H2O [cytosol] + Sulfoacetate [periplasm] => ADP [cytosol] + H+ [cytosol] + Phosphate [cytosol] + Sulfoacetate [cytosol]
   Genes: GLKHGKOO_00911 or GLKHGKOO_01858 or GLKHGKOO_02824 or (GLKHGKOO_00911 and GLKHGKOO_00913) or (GLKHGKOO_00911 and GLKHGKOO_00914) or (GLKHGKOO_00911 and GLKHGKOO_00913 and GLKHGKOO_00914)

292. D-tartrate transport via proton symport (3 H) (periplasm)
   3 H+ [periplasm] + D-tartrate [periplasm] => 3 H+ [cytosol] + D-tartrate [cytosol]
   Genes: GLKHGKOO_01514

293. Taurine transport via ABC system (periplasm), EC 3.6.3.36
   ATP [cytosol] + H2O [cytosol] + Taurine [periplasm] => ADP [cytosol] + H+ [cytosol] + Phosphate [cytosol] + Taurine [cytosol]
   Genes: GLKHGKOO_02824 or (GLKHGKOO_02113 and GLKHGKOO_02114 and GLKHGKOO_02115)

294. Thiocyanate transport via diffusion  periplasm to periplasm
   Thiocyanate [periplasm] <=> Thiocyanate [cytosol]
   Genes: none (spontaneous)

295. Thymidine transport in via proton symport (periplasm)
   H+ [periplasm] + Thymidine [periplasm] => H+ [cytosol] + Thymidine [cytosol]
   Genes: GLKHGKOO_00364 or GLKHGKOO_00856 or GLKHGKOO_01129

296. Thiamine transport via ABC system (periplasm)
   ATP [cytosol] + H2O [cytosol] + Thiamin [periplasm] => ADP [cytosol] + H+ [cytosol] + Phosphate [cytosol] + Thiamin [cytosol]
   Genes: GLKHGKOO_02567 and GLKHGKOO_02568 and GLKHGKOO_02569

297. Thymine transport out via proton antiport (periplasm)
   H+ [periplasm] + Thymine [cytosol] => H+ [cytosol] + Thymine [periplasm]

298. Trinitrotoluene transport via diffusion  periplasm to cytosol  irreversible
   2 4 6 Trinitrotoluene [periplasm] => 2 4 6 Trinitrotoluene [cytosol]

299. Toluene transport via diffusion
   Toluene [periplasm] => Toluene [cytosol]

300. Tetracycline transport
   H+ [periplasm] + Tetracycline [periplasm] => H+ [cytosol] + Tetracycline [cytosol]

301. Uric acid transporter
   H+ [periplasm] + Urate [periplasm] => H+ [cytosol] + Urate [cytosol]

302. Urea transport via facilitate diffusion (periplasm)
   Urea [periplasm] <=> Urea [cytosol]
   Genes: GLKHGKOO_03591

303. Uridine transport in via proton symport (periplasm)
   H+ [periplasm] + Uridine [periplasm] => H+ [cytosol] + Uridine [cytosol]
   Genes: GLKHGKOO_00364 or GLKHGKOO_01129

304. Vanillateproton symport transport
   H+ [periplasm] + Vanillate [periplasm] => H+ [cytosol] + Vanillate [cytosol]
   Genes: GLKHGKOO_03669

305. Vanillinproton symport transport
   H+ [periplasm] + Vanillin [periplasm] => H+ [cytosol] + Vanillin [cytosol]
   Genes: GLKHGKOO_03669

306. Xanthine transport in via proton symport (periplasm)
   H+ [periplasm] + Xanthine [periplasm] => H+ [cytosol] + Xanthine [cytosol]
   Genes: GLKHGKOO_02916

307. Xanthine reversible transport (periplasm)
   Xanthine [periplasm] <=> Xanthine [cytosol]

308. Xanthosine transport via proton symport (periplasm)
   H+ [periplasm] + Xanthosine [periplasm] => H+ [cytosol] + Xanthosine [cytosol]
   Genes: GLKHGKOO_02311

309. L-xylulose transport in via proton symport (periplasm)
   H+ [periplasm] + L-Xylulose [periplasm] => H+ [cytosol] + L-Xylulose [cytosol]

310. D-xylose transport via ABC system (periplasm)
   ATP [cytosol] + H2O [cytosol] + D-Xylose [periplasm] => ADP [cytosol] + H+ [cytosol] + Phosphate [cytosol] + D-Xylose [cytosol]
   Genes: (GLKHGKOO_02837 and GLKHGKOO_02839) or (GLKHGKOO_02837 and GLKHGKOO_02838 and GLKHGKOO_02839)

311. Zinc transport out via antiport (periplasm)
   H+ [periplasm] + Potassium [periplasm] + Zinc [cytosol] => H+ [cytosol] + Potassium [cytosol] + Zinc [periplasm]
   Genes: GLKHGKOO_01434

312. 4-hydroxybenzoate transport out via antiporter
   4-Hydroxybenzoate [cytosol] + H+ [periplasm] => 4-Hydroxybenzoate [periplasm] + H+ [cytosol]
   Genes: GLKHGKOO_00035 and GLKHGKOO_00036

313. UHBZ1t LPAREN pp RPAREN
   4-Hydroxybenzoate [periplasm] + H+ [periplasm] => 4-Hydroxybenzoate [cytosol] + H+ [cytosol]
   Genes: GLKHGKOO_01676

314. Autoinducer-2 ABC transporter
   ATP [cytosol] + H2O [cytosol] + (2R,4S)-2-methyl-2,3,3,4-tetrahydroxytetrahydrofuran [periplasm] => ADP [cytosol] + H+ [cytosol] + (2R,4S)-2-methyl-2,3,3,4-tetrahydroxytetrahydrofuran [cytosol] + Phosphate [cytosol]
   Genes: GLKHGKOO_00191 and GLKHGKOO_00192 and GLKHGKOO_00193 and GLKHGKOO_00194

315. Quorum signal AI-2 exporter
   (2R,4S)-2-methyl-2,3,3,4-tetrahydroxytetrahydrofuran [cytosol] => (2R,4S)-2-methyl-2,3,3,4-tetrahydroxytetrahydrofuran [periplasm]
   Genes: GLKHGKOO_01658

316. L-alanine transport via ABC system (periplasm)
   L-Alanine [periplasm] + ATP [cytosol] + H2O [cytosol] => ADP [cytosol] + L-Alanine [cytosol] + H+ [cytosol] + Phosphate [cytosol]
   Genes: (GLKHGKOO_03120 and GLKHGKOO_03126 and GLKHGKOO_03127 and GLKHGKOO_03128) or (GLKHGKOO_01881 and GLKHGKOO_01882 and GLKHGKOO_01883 and GLKHGKOO_01884 and GLKHGKOO_01885) or (GLKHGKOO_03120 and GLKHGKOO_03125 and GLKHGKOO_03126 and GLKHGKOO_03127 and GLKHGKOO_03128)

317. L-alanine export via facilited diffusion
   L-Alanine [cytosol] => L-Alanine [periplasm]
   Genes: GLKHGKOO_03679

318. L-alanine transport in via proton symport (periplasm)
   L-Alanine [periplasm] + H+ [periplasm] => L-Alanine [cytosol] + H+ [cytosol]
   Genes: GLKHGKOO_03870 or GLKHGKOO_03994

319. L-alanine transport in via sodium symport (periplasm)
   L-Alanine [periplasm] + Sodium [periplasm] => L-Alanine [cytosol] + Sodium [cytosol]
   Genes: GLKHGKOO_02616

320. L-arabinose transport via ABC system (periplasm), EC 3.6.3.17
   L-Arabinose [periplasm] + ATP [cytosol] + H2O [cytosol] => ADP [cytosol] + L-Arabinose [cytosol] + H+ [cytosol] + Phosphate [cytosol]
   Genes: (GLKHGKOO_01517 and GLKHGKOO_01519) or (GLKHGKOO_01517 and GLKHGKOO_01518 and GLKHGKOO_01519)

321. L-arabinose transport via proton antiport (periplasm)
   L-Arabinose [cytosol] + H+ [periplasm] => L-Arabinose [periplasm] + H+ [cytosol]
   Genes: GLKHGKOO_01578 or GLKHGKOO_01805 or GLKHGKOO_02035

322. L-arabinose transport via proton symport (periplasm)
   L-Arabinose [periplasm] + H+ [periplasm] => L-Arabinose [cytosol] + H+ [cytosol]
   Genes: GLKHGKOO_00441

323. Lysine/Cadaverine antiporter (periplasm)
   1,5-Diaminopentane [cytosol] + H+ [periplasm] + L-Lysine [periplasm] => 1,5-Diaminopentane [periplasm] + H+ [cytosol] + L-Lysine [cytosol]

324. L-lysine transport out via proton antiport (cytoplasm to periplasm)
   H+ [periplasm] + L-Lysine [cytosol] => H+ [cytosol] + L-Lysine [periplasm]
   Genes: GLKHGKOO_00394 or GLKHGKOO_00969 or GLKHGKOO_02083

325. L-lysine transport via ABC system (periplasm), EC 3.6.3.21
   ATP [cytosol] + H2O [cytosol] + L-Lysine [periplasm] => ADP [cytosol] + H+ [cytosol] + L-Lysine [cytosol] + Phosphate [cytosol]
   Genes: GLKHGKOO_00608 or GLKHGKOO_01907 or (GLKHGKOO_01170 and GLKHGKOO_01172 and GLKHGKOO_01173 and GLKHGKOO_01174)

326. L-lysine transport in via proton symport (periplasm)
   H+ [periplasm] + L-Lysine [periplasm] => H+ [cytosol] + L-Lysine [cytosol]
   Genes: GLKHGKOO_01277

327. Choline transport via ABC system (periplasm)
   ATP [cytosol] + Choline [periplasm] + H2O [cytosol] => ADP [cytosol] + Choline [cytosol] + H+ [cytosol] + Phosphate [cytosol]
   Genes: (GLKHGKOO_01309 and GLKHGKOO_01310 and GLKHGKOO_01311) or (GLKHGKOO_01680 and GLKHGKOO_01681 and GLKHGKOO_01682) or (GLKHGKOO_01680 and GLKHGKOO_01682 and GLKHGKOO_01683) or (GLKHGKOO_01308 and GLKHGKOO_01309 and GLKHGKOO_01310 and GLKHGKOO_01311)

328. Choline transport via proton antiport (periplasm)
   Choline [cytosol] + H+ [periplasm] => Choline [periplasm] + H+ [cytosol]
   Genes: GLKHGKOO_04183

329. D-carnitine transport via ABC system (periplasm)
   ATP [cytosol] + D-Carnitine [periplasm] + H2O [cytosol] => ADP [cytosol] + D-Carnitine [cytosol] + H+ [cytosol] + Phosphate [cytosol]
   Genes: (GLKHGKOO_03671 and GLKHGKOO_03672) or (GLKHGKOO_03670 and GLKHGKOO_03671 and GLKHGKOO_03672)

330. L-carnitine/D-carnitine antiporter (periplasm)
   D-Carnitine [cytosol] + L-Carnitine [periplasm] => D-Carnitine [periplasm] + L-Carnitine [cytosol]

331. D-carnitine outward transport (H+ antiport)
   D-Carnitine [periplasm] + H+ [periplasm] => D-Carnitine [cytosol] + H+ [cytosol]
   Genes: GLKHGKOO_02613 or GLKHGKOO_04074

332. L-cysteine export via ABC system (cytoplasm to periplasm), EC 3.6.3.21
   ATP [cytosol] + L-Cysteine [cytosol] + H2O [cytosol] => ADP [cytosol] + L-Cysteine [periplasm] + H+ [cytosol] + Phosphate [cytosol]
   Genes: GLKHGKOO_00957 and GLKHGKOO_00958

333. L-cysteine uptake via ABC system (periplasm), EC 3.6.3.21
   ATP [cytosol] + L-Cysteine [periplasm] + H2O [cytosol] => ADP [cytosol] + L-Cysteine [cytosol] + H+ [cytosol] + Phosphate [cytosol]
   Genes: (GLKHGKOO_00607 and GLKHGKOO_01907) or (GLKHGKOO_01494 and GLKHGKOO_01496 and GLKHGKOO_01497)

334. L-cysteine export via facilitated transport
   L-Cysteine [cytosol] => L-Cysteine [periplasm]
   Genes: GLKHGKOO_01458 or GLKHGKOO_01782 or GLKHGKOO_01800

335. D-arabinose transport via ABC system (periplasm)
   D Arabinose [periplasm] + ATP [cytosol] + H2O [cytosol] => ADP [cytosol] + D Arabinose [cytosol] + H+ [cytosol] + Phosphate [cytosol]
   Genes: GLKHGKOO_01517 and GLKHGKOO_01518 and GLKHGKOO_01519

336. D-arabinose transport via proton antiport (periplasm)
   D Arabinose [cytosol] + H+ [periplasm] => D Arabinose [periplasm] + H+ [cytosol]
   Genes: GLKHGKOO_01805 or GLKHGKOO_02035

337. D-arabinose transport via proton symport (periplasm)
   D Arabinose [periplasm] + H+ [periplasm] => D Arabinose [cytosol] + H+ [cytosol]
   Genes: GLKHGKOO_00441

338. Iron (II) transport via ABC system (GTP) (periplasm)
   Fe2+ [periplasm] + GTP [cytosol] + H2O [cytosol] => Fe2+ [cytosol] + GDP [cytosol] + H+ [cytosol] + Phosphate [cytosol]
   Genes: GLKHGKOO_03485

339. Iron(II) transport out via antiport (periplasm)
   Fe2+ [cytosol] + H+ [periplasm] + Potassium [periplasm] => Fe2+ [periplasm] + H+ [cytosol] + Potassium [cytosol]
   Genes: GLKHGKOO_01434

340. Formate transport via proton symport (uptake only, periplasm)
   Formate [periplasm] + H+ [periplasm] => Formate [cytosol] + H+ [cytosol]
   Genes: GLKHGKOO_00943

341. Formate transport via diffusion (cytoplasm to periplasm)
   Formate [cytosol] => Formate [periplasm]
   Genes: GLKHGKOO_00943

342. Oxalate:Formate antiporter (periplasm)
   Formate [cytosol] + Oxalate [periplasm] <=> Formate [periplasm] + Oxalate [cytosol]
   Genes: GLKHGKOO_02809

343. Glycine betaine transport via ABC system (periplasm)
   ATP [cytosol] + Glycine betaine [periplasm] + H2O [cytosol] => ADP [cytosol] + Glycine betaine [cytosol] + H+ [cytosol] + Phosphate [cytosol]
   Genes: (GLKHGKOO_01309 and GLKHGKOO_01310 and GLKHGKOO_01311) or (GLKHGKOO_01680 and GLKHGKOO_01681 and GLKHGKOO_01682) or (GLKHGKOO_01680 and GLKHGKOO_01682 and GLKHGKOO_01683) or (GLKHGKOO_03670 and GLKHGKOO_03671 and GLKHGKOO_03672) or (GLKHGKOO_01308 and GLKHGKOO_01309 and GLKHGKOO_01310 and GLKHGKOO_01311)

344. Glycine betaine transport via proton antiport (periplasm)
   Glycine betaine [cytosol] + H+ [periplasm] => Glycine betaine [periplasm] + H+ [cytosol]
   Genes: GLKHGKOO_04183

345. Glycine betaine transport via proton symport (periplasm)
   Glycine betaine [periplasm] + H+ [periplasm] => Glycine betaine [cytosol] + H+ [cytosol]
   Genes: GLKHGKOO_04074

346. Glycine transport in via proton symport (periplasm)
   Glycine [periplasm] + H+ [periplasm] => Glycine [cytosol] + H+ [cytosol]
   Genes: GLKHGKOO_03870 or GLKHGKOO_03994

347. Glycine transport via facillitated diffusion
   Glycine [cytosol] <=> Glycine [periplasm]
   Genes: GLKHGKOO_03591

348. Glycine transport in via sodium symport (periplasm)
   Glycine [periplasm] + Sodium [periplasm] => Glycine [cytosol] + Sodium [cytosol]
   Genes: GLKHGKOO_02616

349. Guanosine transport in via proton symport (periplasm)
   Guanosine [periplasm] + H+ [periplasm] => Guanosine [cytosol] + H+ [cytosol]
   Genes: GLKHGKOO_00364

350. Guanosine transport out via proton antiport (periplasm)
   Guanosine [cytosol] + H+ [periplasm] => Guanosine [periplasm] + H+ [cytosol]
   Genes: GLKHGKOO_02953

351. Glutathione export via ABC system (cytoplasm to periplasm)
   ATP [cytosol] + Reduced glutathione [cytosol] + H2O [cytosol] => ADP [cytosol] + Reduced glutathione [periplasm] + H+ [cytosol] + Phosphate [cytosol]
   Genes: GLKHGKOO_02208 or (GLKHGKOO_00957 and GLKHGKOO_00958)

352. Reduced glutathione via ABC system (periplasm)
   ATP [cytosol] + Reduced glutathione [periplasm] + H2O [cytosol] => ADP [cytosol] + Reduced glutathione [cytosol] + H+ [cytosol] + Phosphate [cytosol]
   Genes: GLKHGKOO_01012 and GLKHGKOO_01013 and GLKHGKOO_01014 and GLKHGKOO_01015

353. L-isoleucine transport via ABC system (periplasm)
   ATP [cytosol] + H2O [cytosol] + L-Isoleucine [periplasm] => ADP [cytosol] + H+ [cytosol] + L-Isoleucine [cytosol] + Phosphate [cytosol]
   Genes: GLKHGKOO_01883 or (GLKHGKOO_00003 and GLKHGKOO_00004 and GLKHGKOO_00005 and GLKHGKOO_00006) or (GLKHGKOO_01881 and GLKHGKOO_01882 and GLKHGKOO_01883 and GLKHGKOO_01885) or (GLKHGKOO_03120 and GLKHGKOO_03126 and GLKHGKOO_03127 and GLKHGKOO_03128) or (GLKHGKOO_01881 and GLKHGKOO_01882 and GLKHGKOO_01883 and GLKHGKOO_01884 and GLKHGKOO_01885) or (GLKHGKOO_01882 and GLKHGKOO_01883 and GLKHGKOO_01885 and GLKHGKOO_03125 and GLKHGKOO_03128) or (GLKHGKOO_03120 and GLKHGKOO_03125 and GLKHGKOO_03126 and GLKHGKOO_03127 and GLKHGKOO_03128)

354. L-isoleucine transport out via proton antiport (periplasm)
   H+ [periplasm] + L-Isoleucine [cytosol] => H+ [cytosol] + L-Isoleucine [periplasm]
   Genes: GLKHGKOO_04173

355. L-isoleucine reversible transport via proton symport (periplasm)
   H+ [periplasm] + L-Isoleucine [periplasm] => H+ [cytosol] + L-Isoleucine [cytosol]
   Genes: GLKHGKOO_02148

356. Inosine transport in via proton symport (periplasm)
   H+ [periplasm] + Inosine [periplasm] => H+ [cytosol] + Inosine [cytosol]
   Genes: GLKHGKOO_00364 or GLKHGKOO_01129 or GLKHGKOO_02311

357. Inosine transport out via proton antiport (perisplasm)
   H+ [periplasm] + Inosine [cytosol] => H+ [cytosol] + Inosine [periplasm]
   Genes: GLKHGKOO_02953

358. Lactose transport via proton aniport (periplasm)
   H+ [periplasm] + Lactose [cytosol] => H+ [cytosol] + Lactose [periplasm]
   Genes: GLKHGKOO_01270 or GLKHGKOO_01578 or GLKHGKOO_01805 or GLKHGKOO_02035 or GLKHGKOO_02562

359. Lactose transport via proton symport (periplasm)
   H+ [periplasm] + Lactose [periplasm] => H+ [cytosol] + Lactose [cytosol]
   Genes: GLKHGKOO_03621

360. L-leucine transport via ABC system (periplasm)
   ATP [cytosol] + H2O [cytosol] + L-Leucine [periplasm] => ADP [cytosol] + H+ [cytosol] + L-Leucine [cytosol] + Phosphate [cytosol]
   Genes: GLKHGKOO_01883 or (GLKHGKOO_00003 and GLKHGKOO_00004 and GLKHGKOO_00005 and GLKHGKOO_00006) or (GLKHGKOO_01881 and GLKHGKOO_01882 and GLKHGKOO_01883 and GLKHGKOO_01885) or (GLKHGKOO_01882 and GLKHGKOO_01883 and GLKHGKOO_03125 and GLKHGKOO_03128) or (GLKHGKOO_03120 and GLKHGKOO_03126 and GLKHGKOO_03127 and GLKHGKOO_03128) or (GLKHGKOO_03124 and GLKHGKOO_03126 and GLKHGKOO_03127 and GLKHGKOO_03128) or (GLKHGKOO_01881 and GLKHGKOO_01882 and GLKHGKOO_01883 and GLKHGKOO_01884 and GLKHGKOO_01885) or (GLKHGKOO_01882 and GLKHGKOO_01883 and GLKHGKOO_01885 and GLKHGKOO_03125 and GLKHGKOO_03128) or (GLKHGKOO_03120 and GLKHGKOO_03125 and GLKHGKOO_03126 and GLKHGKOO_03127 and GLKHGKOO_03128) or (GLKHGKOO_03124 and GLKHGKOO_03125 and GLKHGKOO_03126 and GLKHGKOO_03127 and GLKHGKOO_03128)

361. L-leucine transport out via proton antiport (periplasm)
   H+ [periplasm] + L-Leucine [cytosol] => H+ [cytosol] + L-Leucine [periplasm]
   Genes: GLKHGKOO_03407 or GLKHGKOO_04173

362. L-leucine reversible transport via proton symport (periplasm)
   H+ [periplasm] + L-Leucine [periplasm] => H+ [cytosol] + L-Leucine [cytosol]
   Genes: GLKHGKOO_02148

363. Melibiose transport in via symport (periplasm)
   H+ [periplasm] + Melibiose [periplasm] => H+ [cytosol] + Melibiose [cytosol]
   Genes: GLKHGKOO_02718 or GLKHGKOO_03621

364. Melibiose transport in via antiport (periplasm)
   H+ [periplasm] + Melibiose [cytosol] => H+ [cytosol] + Melibiose [periplasm]
   Genes: GLKHGKOO_01578 or GLKHGKOO_01805 or GLKHGKOO_02035

365. L-methionine transport via ABC system (periplasm)
   ATP [cytosol] + H2O [cytosol] + L-Methionine [periplasm] => ADP [cytosol] + H+ [cytosol] + L-Methionine [cytosol] + Phosphate [cytosol]
   Genes: GLKHGKOO_02270 or (GLKHGKOO_02271 and GLKHGKOO_03116) or (GLKHGKOO_02439 and GLKHGKOO_02441) or (GLKHGKOO_02269 and GLKHGKOO_02270 and GLKHGKOO_02271) or (GLKHGKOO_02439 and GLKHGKOO_02440 and GLKHGKOO_02441) or (GLKHGKOO_00003 and GLKHGKOO_00004 and GLKHGKOO_00005 and GLKHGKOO_00006)

366. L-methionine tranport out via proton antiport (periplasm)
   H+ [periplasm] + L-Methionine [cytosol] => H+ [cytosol] + L-Methionine [periplasm]
   Genes: GLKHGKOO_03407 or GLKHGKOO_04173

367. Manganese transport in via permease (no H+)
   Manganese [cytosol] => Manganese [periplasm]
   Genes: GLKHGKOO_03265

368. Manganese (Mn+2) transport in via proton symport (periplasm)
   H+ [periplasm] + Manganese [periplasm] => H+ [cytosol] + Manganese [cytosol]
   Genes: GLKHGKOO_01130

369. L-phenylalanine reversible transport via proton symport (periplasm)
   H+ [periplasm] + L-Phenylalanine [periplasm] => H+ [cytosol] + L-Phenylalanine [cytosol]
   Genes: GLKHGKOO_01877 or GLKHGKOO_02309 or GLKHGKOO_02520 or GLKHGKOO_03106

370. L-phenylalanine transport out (periplasm)
   L-Phenylalanine [cytosol] => L-Phenylalanine [periplasm]
   Genes: GLKHGKOO_01877

371. L-serine reversible transport via proton symport (periplasm)
   H+ [periplasm] + L-Serine [periplasm] => H+ [cytosol] + L-Serine [cytosol]
   Genes: GLKHGKOO_00162 or GLKHGKOO_00433 or GLKHGKOO_00494

372. L-serine export via facilitated transport
   L-Serine [cytosol] => L-Serine [periplasm]
   Genes: GLKHGKOO_01800

373. Spermidine transport via ABC system (periplasm), EC 3.6.3.31
   ATP [cytosol] + H2O [cytosol] + Spermidine [periplasm] => ADP [cytosol] + H+ [cytosol] + Phosphate [cytosol] + Spermidine [cytosol]
   Genes: GLKHGKOO_01900 or (GLKHGKOO_01939 and GLKHGKOO_01940) or (GLKHGKOO_01937 and GLKHGKOO_01939 and GLKHGKOO_01940) or (GLKHGKOO_00754 and GLKHGKOO_00755 and GLKHGKOO_00756 and GLKHGKOO_00757) or (GLKHGKOO_01937 and GLKHGKOO_01938 and GLKHGKOO_01939 and GLKHGKOO_01940)

374. Spermidine transport out via proton antiport (periplasm)
   H+ [periplasm] + Spermidine [cytosol] => H+ [cytosol] + Spermidine [periplasm]
   Genes: GLKHGKOO_01659 and GLKHGKOO_01660

375. L-threonine transport via ABC system (periplasm)
   ATP [cytosol] + H2O [cytosol] + L-Threonine [periplasm] => ADP [cytosol] + H+ [cytosol] + Phosphate [cytosol] + L-Threonine [cytosol]
   Genes: (GLKHGKOO_03120 and GLKHGKOO_03126 and GLKHGKOO_03127 and GLKHGKOO_03128) or (GLKHGKOO_01881 and GLKHGKOO_01882 and GLKHGKOO_01883 and GLKHGKOO_01884 and GLKHGKOO_01885) or (GLKHGKOO_01882 and GLKHGKOO_01883 and GLKHGKOO_01885 and GLKHGKOO_03125 and GLKHGKOO_03128) or (GLKHGKOO_03120 and GLKHGKOO_03125 and GLKHGKOO_03126 and GLKHGKOO_03127 and GLKHGKOO_03128)

376. L-threonine efflux transport via proton antiport (periplasm)
   H+ [periplasm] + L-Threonine [cytosol] => H+ [cytosol] + L-Threonine [periplasm]
   Genes: GLKHGKOO_01057 or GLKHGKOO_03895

377. L-threonine reversible transport via proton symport (periplasm)
   H+ [periplasm] + L-Threonine [periplasm] => H+ [cytosol] + L-Threonine [cytosol]
   Genes: GLKHGKOO_00162

378. L-tryptophan reversible transport via proton symport (periplasm)
   H+ [periplasm] + L-Tryptophan [periplasm] => H+ [cytosol] + L-Tryptophan [cytosol]
   Genes: GLKHGKOO_00126 or GLKHGKOO_01877 or GLKHGKOO_02520 or GLKHGKOO_03106

379. L-tryptophan transport out (periplasm)
   L-Tryptophan [cytosol] => L-Tryptophan [periplasm]
   Genes: GLKHGKOO_01877

380. L-tyrosine reversible transport via proton symport (periplasm)
   H+ [periplasm] + L-Tyrosine [periplasm] => H+ [cytosol] + L-Tyrosine [cytosol]
   Genes: GLKHGKOO_01507 or GLKHGKOO_01877 or GLKHGKOO_02309 or GLKHGKOO_02520 or GLKHGKOO_03106

381. L-tyrosine transport out (periplasm)
   L-Tyrosine [cytosol] => L-Tyrosine [periplasm]
   Genes: GLKHGKOO_01877

382. Uracil transport in via proton symport (periplasm)
   H+ [periplasm] + Uracil [periplasm] => H+ [cytosol] + Uracil [cytosol]
   Genes: GLKHGKOO_00868 or GLKHGKOO_03501

383. Uracil export via facillitated diffusion (periplasm)
   Uracil [cytosol] => Uracil [periplasm]

384. L-valine transport via ABC system (periplasm)
   ATP [cytosol] + H2O [cytosol] + L-Valine [periplasm] => ADP [cytosol] + H+ [cytosol] + Phosphate [cytosol] + L-Valine [cytosol]
   Genes: GLKHGKOO_01883 or (GLKHGKOO_00003 and GLKHGKOO_00004 and GLKHGKOO_00005 and GLKHGKOO_00006) or (GLKHGKOO_01881 and GLKHGKOO_01882 and GLKHGKOO_01883 and GLKHGKOO_01885) or (GLKHGKOO_03120 and GLKHGKOO_03126 and GLKHGKOO_03127 and GLKHGKOO_03128) or (GLKHGKOO_01881 and GLKHGKOO_01882 and GLKHGKOO_01883 and GLKHGKOO_01884 and GLKHGKOO_01885) or (GLKHGKOO_01882 and GLKHGKOO_01883 and GLKHGKOO_01885 and GLKHGKOO_03125 and GLKHGKOO_03128) or (GLKHGKOO_03120 and GLKHGKOO_03125 and GLKHGKOO_03126 and GLKHGKOO_03127 and GLKHGKOO_03128)

385. L-valine transport out via proton antiport (periplasm)
   H+ [periplasm] + L-Valine [cytosol] => H+ [cytosol] + L-Valine [periplasm]
   Genes: GLKHGKOO_04173

386. L-valine reversible transport via proton symport (periplasm)
   H+ [periplasm] + L-Valine [periplasm] => H+ [cytosol] + L-Valine [cytosol]
   Genes: GLKHGKOO_02148

Subsystem: Transport, Inner Membrane